Glyoxylate and dicarboxylate metabolism in Actinosynnema mirum (strain ATCC 29888 / DSM 43827 / NBRC 14064 / IMRU 3971)
Subsystem of Path2Models BMID000000141939, a genome-scale metabolic model of Actinosynnema mirum (strain ATCC 29888 / DSM 43827 / NBRC 14064 / IMRU 3971). It holds 31 reactions and 67 genes.
The model assigns no subsystems; reactions are grouped by the KEGG pathway of their KEGG reaction, so a group may be only a fragment of its pathway. Arrows are two-way because the pipeline did not curate directions.

reaction | equation | compartment | EC | gene rule | PMID
MNXR30609_i: isocitrate hydro-lyase (cis-aconitate-forming) | H2O + cis-aconitate(3-) <=> isocitrate(3-) | intracellular | 4.2.1.3 | Amir_2132 | -
MNXR31733_i: isocitrate glyoxylate-lyase (succinate-forming) | isocitrate(3-) <=> succinate(2-) + glyoxylate | intracellular | 4.1.3.1 | Amir_2006 | -
MNXR3388_i: acetyl-CoA:glyoxylate C-acetyltransferase (thioester-hydrolysing, carboxymethyl-forming) | H2O + acetyl-CoA(4-) + glyoxylate <=> H(+) + CoA + (S)-malate | intracellular | 2.3.3.9, 4.1.3.2 | Amir_2005 or Amir_5942 or MetaCyc_GH7R_2046_MONOMER or MetaCyc_GH7R_6004_MONOMER | -
MNXR3464_i: (S)-malate:NAD+ oxidoreductase | H(+) + NADH(2-) + oxaloacetate <=> NAD(+) + (S)-malate | intracellular | 1.1.1.299, 1.1.1.37, 1.1.1.38 | Amir_6492 or MetaCyc_GH7R_738_MONOMER or MetaCyc_GH7R_6602_MONOMER | -
MNXR5147_i: (R)-Glycerate:NAD+ oxidoreductase | H(+) + NADH(2-) + 2-hydroxy-3-oxopropanoate <=> D-glycerate + NAD(+) | intracellular | 1.1.1.-, 1.1.1.60 | Amir_1312 | -
MNXR2756_i: ATP:(R)-glycerate 3-phosphotransferase | H(+) + 3-phospho-D-glycerate + ADP <=> D-glycerate + ATP | intracellular | 2.7.1.31 | Amir_4821 or Amir_4932 or MetaCyc_GH7R_4876_MONOMER or MetaCyc_GH7R_4987_MONOMER | -
MNXR6034_i: (R)-Glycerate:NADP+ oxidoreductase | H(+) + 2-hydroxy-3-oxopropanoate + NADPH <=> D-glycerate + NADP(+) | intracellular | 1.1.1.60 | Amir_1312 or MetaCyc_GH7R_1348_MONOMER | -
MNXR9230_i: ethylmalonyl-CoA:NADP+ oxidoreductase (decarboxylating) | CO(2) + crotonoyl-CoA(4-) + NADPH <=> (2S)-ethylmalonyl-CoA + NADP(+) | intracellular | 1.3.1.85 | Amir_3664 | -
MNXR61288_i: (2S)-ethylmalonyl-CoA epimerase | (2S)-ethylmalonyl-CoA <=> (S)-ethylmalonyl-CoA | intracellular | 5.1.99.1 | Amir_6105 | -
MNXR2760_i: glycolate:NADP+ oxidoreductase | H(+) + NADPH + glyoxylate <=> glycolate + NADP(+) | intracellular | 1.1.1.26, 1.1.1.79 | Amir_4598 or Amir_6927 | -
MNXR2764_i: Glycolate:oxygen 2-oxidoreductase | hydrogen peroxide + glyoxylate <=> glycolate + dioxygen | intracellular | 1.1.3.-, 1.1.3.15 | Amir_4598 or Amir_6927 | -
MNXR4193_i: 2-Phosphoglycolate phosphohydrolase | H2O + 2-phosphonatoglycolate(3-) <=> glycolate + phosphate | intracellular | 3.1.3.18 | Amir_0479 or Amir_4573 or Amir_4575 | -
MNXR2759_i: Glycolate:NAD+ oxidoreductase | H(+) + NADH(2-) + glyoxylate <=> glycolate + NAD(+) | intracellular | 1.1.1.26, 1.1.1.29, 1.1.1.79 | Amir_4598 or Amir_6927 | -
MNXR56637_i: glycolate:acceptor 2-oxidoreductase | AH2 + glyoxylate <=> glycolate + an oxidized electron acceptor | intracellular | 1.1.99.14 | Amir_4598 or Amir_6927 | -
MNXR2758_i: glycine synthase | glycine + (6S)-5,6,7,8-tetrahydrofolate + NAD(+) <=> NADH(2-) + CO(2) + NH4(+) + (6R)-5,10-methylenetetrahydrofolate | intracellular | 1.4.4.2, 1.8.1.4, 2.1.2.10 | Amir_5357 or Amir_6247 or Amir_5660 or MetaCyc_GH7R_5722_MONOMER | -
MNXR2200_i: Formate:NAD+ oxidoreductase | formate + NAD(+) <=> NADH(2-) + CO(2) | intracellular | 1.2.1.2 | MetaCyc_GH7R_1196_MONOMER | -
MNXR2619_i: 5,10-Methylenetetrahydrofolate:glycine hydroxymethyltransferase | (6R)-5,10-methylenetetrahydrofolate + H2O + glycine <=> L-serine + (6S)-5,6,7,8-tetrahydrofolate | intracellular | 2.1.2.1 | Amir_5659 or Amir_5660 or MetaCyc_GH7R_6969_MONOMER or MetaCyc_GH7R_5721_MONOMER | -
MNXR5465_i: L-Serine:glyoxylate aminotransferase | L-serine + glyoxylate <=> glycine + 3-hydroxypyruvate | intracellular | 2.6.1.45 | Amir_5659 | -
MNXR2317_i: 10-Formyltetrahydrofolate amidohydrolase | H2O + 10-formyltetrahydrofolate(2-) <=> H(+) + formate + (6S)-5,6,7,8-tetrahydrofolate | intracellular | 3.5.1.10 | Amir_6765 or MetaCyc_GH7R_6836_MONOMER | -
MNXR32767_i: L-Glutamate:ammonia ligase (ADP-forming) | H(+) + L-glutamine zwitterion + ADP + phosphate <=> NH4(+) + ATP + L-glutamate | intracellular | 6.3.1.2 | Amir_0909 or Amir_0925 or Amir_2076 or Amir_5786 or MetaCyc_GH7R_930_MONOMER or MetaCyc_GH7R_948_MONOMER or MetaCyc_GH7R_5848_MONOMER or MetaCyc_GH7R_2121_MONOMER | -
MNXR35431_i: L-glutamate:ferredoxin oxidoreductase (transaminating) | 2 H(+) + 2 reduced ferredoxin + 2-oxoglutarate + L-glutamine zwitterion <=> 2 oxidized ferredoxin + 2 L-glutamate | intracellular | 1.4.7.1 | MetaCyc_GH7R_5755_MONOMER | -
MNXR1045_i: hydrogen-peroxide:hydrogen-peroxide oxidoreductase | 2 H2O + dioxygen <=> 2 hydrogen peroxide | intracellular | 1.11.1.21, 1.11.1.6 | Amir_0222 or Amir_2517 or Amir_4417 or MetaCyc_GH7R_4243_MONOMER or MetaCyc_GH7R_235_MONOMER or MetaCyc_GH7R_2562_MONOMER or MetaCyc_GH7R_4471_MONOMER | -
MNXR13127_i: D-Ribulose 1,5-bisphosphate oxygenase | 2 H(+) + 3-phospho-D-glycerate + 2-phosphonatoglycolate(3-) <=> D-ribulose 1,5-bisphosphate(4-) + dioxygen | intracellular | 4.1.1.-, 4.1.1.39 | Amir_0147 | -
MNXR1487_i: 4-hydroxy-2-oxoglutarate glyoxylate-lyase (pyruvate-forming) | pyruvate + glyoxylate <=> 4-hydroxy-2-oxoglutarate(2-) | intracellular | 4.1.1.3, 4.1.2.14, 4.1.3.16 | Amir_1422 | -
MNXR443_i: citrate hydro-lyase (cis-aconitate-forming) | H2O + cis-aconitate(3-) <=> citrate | intracellular | 4.2.1.3, 4.2.1.4 | Amir_2132 or MetaCyc_GH7R_2177_MONOMER | -
MNXR1298_i: acetyl-CoA:oxaloacetate C-acetyltransferase (thioester-hydrolysing) | H2O + acetyl-CoA(4-) + oxaloacetate <=> H(+) + CoA + citrate | intracellular | 2.3.3.1, 2.3.3.3, 4.1.3.7 | Amir_0509 or Amir_0528 or Amir_4159 or Amir_0805 or MetaCyc_GH7R_4209_MONOMER or MetaCyc_GH7R_525_MONOMER or MetaCyc_GH7R_544_MONOMER | -
MNXR341_i: Acetyl-CoA:acetyl-CoA C-acetyltransferase | CoA + acetoacetyl-CoA(4-) <=> 2 acetyl-CoA(4-) | intracellular | 2.3.1.16, 2.3.1.9 | Amir_0699 or Amir_4371 or Amir_5668 or Amir_6104 or Amir_6972 | -
MNXR3604_i: (R)-Methylmalonyl-CoA CoA-carbonylmutase | succinyl-CoA(5-) <=> (R)-methylmalonyl-CoA(5-) | intracellular | 5.4.99.2 | Amir_2277 or Amir_6418 or Amir_6419 | -
MNXR3601_i: Methylmalonyl-CoA epimerase | (R)-methylmalonyl-CoA(5-) <=> (S)-methylmalonyl-CoA(5-) | intracellular | 5.1.99.1 | Amir_6105 | -
MNXR4384_i: Propanoyl-CoA:carbon-dioxide ligase (ADP-forming) | H(+) + (S)-methylmalonyl-CoA(5-) + ADP + phosphate <=> ATP + bicarbonate + propionyl-CoA(4-) | intracellular | 6.4.1.3 | Amir_6390 | -
MNXR154_i: (3R)-3-Hydroxybutanoyl-CoA hydro-lyase | H2O + crotonoyl-CoA(4-) <=> (R)-3-hydroxybutanoyl-CoA(4-) | intracellular | 1.1.1.36, 4.2.1.55 | - | -

Genes: Amir_2132, MetaCyc_GH7R_2177_MONOMER, Amir_0509, Amir_0528, Amir_4159, Amir_0805, MetaCyc_GH7R_4209_MONOMER, MetaCyc_GH7R_525_MONOMER, MetaCyc_GH7R_544_MONOMER, Amir_6492, MetaCyc_GH7R_738_MONOMER, MetaCyc_GH7R_6602_MONOMER, Amir_0699, Amir_4371, Amir_5668, Amir_6104, Amir_6972, Amir_0909, Amir_0925, Amir_2076, Amir_5786, MetaCyc_GH7R_930_MONOMER, MetaCyc_GH7R_948_MONOMER, MetaCyc_GH7R_5848_MONOMER, MetaCyc_GH7R_2121_MONOMER, Amir_4821, Amir_4932, MetaCyc_GH7R_4876_MONOMER, MetaCyc_GH7R_4987_MONOMER, Amir_5659, Amir_5660, MetaCyc_GH7R_6969_MONOMER, MetaCyc_GH7R_5721_MONOMER, Amir_2277, Amir_6418, Amir_6419, Amir_6105, Amir_6390, Amir_2005, Amir_5942, MetaCyc_GH7R_2046_MONOMER, MetaCyc_GH7R_6004_MONOMER, Amir_1422, Amir_2006, Amir_6765, MetaCyc_GH7R_6836_MONOMER, Amir_4598, Amir_6927, Amir_1312, MetaCyc_GH7R_1348_MONOMER, Amir_0479, Amir_4573, Amir_4575, Amir_3664, Amir_5357, Amir_6247, MetaCyc_GH7R_5722_MONOMER, Amir_0222, Amir_2517, Amir_4417, MetaCyc_GH7R_4243_MONOMER, MetaCyc_GH7R_235_MONOMER, MetaCyc_GH7R_2562_MONOMER, MetaCyc_GH7R_4471_MONOMER, Amir_0147, MetaCyc_GH7R_5755_MONOMER, MetaCyc_GH7R_1196_MONOMER